Gut microbiome atlas model msp_0076: Valine, leucine and isoleucine biosynthesis
Organism: Blautia wexlerae (metagenomic species pangenome msp_0076)
13 reactions.
The model file names no subsystems; reactions are grouped by the subsystem or pathway that their identifiers have in BiGG, VMH, KEGG or MetaCyc, so a group may be only a fragment of its pathway.

- NADH + CO2 + 2-Oxobutyrate ⇌ NAD + D-erythro-3-Methylmalate in the cytosol. rxn00735 (EC 1.1.1.85), no gene assigned.
- H2O + Citraconate ⇌ D-erythro-3-Methylmalate in the cytosol. rxn02751, no gene assigned.
- Pyruvate + L-Valine ⇌ L-Alanine + 3-Methyl-2-oxobutanoate in the cytosol. L-Valine:pyruvate aminotransferase (EC 2.6.1.66), no gene assigned.
- H2O + Acetyl-CoA + 3-Methyl-2-oxobutanoate → CoA + H+ + 2-Isopropylmalate in the cytosol. 3-Carboxy-3-hydroxy-4-methylpentanoate 3-methyl-2-oxobutanoate-lyase (EC 2.3.3.13, 4.1.3.12), no gene assigned.
- 2-Isopropylmalate ⇌ H2O + 2-Isopropylmaleate in the cytosol. 2-Isopropylmalate hydro-lyase (EC 4.2.1.33), no gene assigned.
- 3-Isopropylmalate ⇌ H2O + 2-Isopropylmaleate in the cytosol. 3-Isopropylmalate hydro-lyase (EC 4.2.1.33), no gene assigned.
- D-Citramalate ⇌ H2O + Citraconate in the cytosol. (R)-2-Methylmalate hydro-lyase (EC 4.2.1.35), no gene assigned.
- NAD + 3-Isopropylmalate ⇌ NADH + H+ + 2-isopropyl-3-oxosuccinate in the cytosol. 3-Isopropylmalate:NAD+ oxidoreductase (EC 1.1.1.85), no gene assigned.
- NADPH + H+ + 2-Oxo-3-hydroxyisovalerate → NADP + 2,3-Dihydroxy-isovalerate in the cytosol. (R)-2,3-Dihydroxy-3-methylbutanoate:NADP+ oxidoreductase (EC 1.1.1.86), no gene assigned.
- Pyruvate + H+ + 2-Oxobutyrate → CO2 + 2-Aceto-2-hydroxybutanoate in the cytosol. 2-aceto-2-hydroxybutanoate synthase (EC 4.1.3.18), no gene assigned.
- 2-Aceto-2-hydroxybutanoate ⇌ (R)-3-Hydroxy-3-methyl-2-oxopentanoate in the cytosol. (S)-2-Aceto-2-hydroxybutanoate:NADP+ oxidoreductase (isomerizing) (EC 1.1.1.86, 5.4.99.3), no gene assigned.
- NADPH + H+ + (R)-3-Hydroxy-3-methyl-2-oxopentanoate → NADP + 2,3-Dihydroxy-3-methylvalerate in the cytosol. (R)-2,3-Dihydroxy-3-methylpentanoate:NADP+ oxidoreductase (EC 1.1.1.86), no gene assigned.
- 2,3-Dihydroxy-3-methylvalerate → H2O + 3MOP in the cytosol. (R)-2,3-Dihydroxy-3-methylpentanoate hydro-lyase (EC 4.2.1.9), no gene assigned.